Glutamate metabolism in Helicobacter pylori Hp H 41
Subsystem of AGORA2 Helicobacter pylori Hp H 41, a genome-scale metabolic model of Helicobacter pylori Hp H 41, version 2.01. It holds 7 reactions and 8 genes.
Reactions are grouped by the subsystem they have in other AGORA2 strains.

reaction | equation | compartment | EC | gene rule | PMID
GLUR: glutamate racemase | D-Glutamate <-> L-glutamate | cytoplasm | 5.1.1.3 | 992046.3.599.peg | -
G1PT: ATP:L-glutamate 1-phosphotransferase | ATP + L-glutamate + H+ <-> ADP + L-Glutamyl 1-phosphate | cytoplasm | - | WP_000879983.1 or AYS59_RS06955 | -
GLNS: Glutamine Synthetase | ATP + L-glutamate + Ammonium -> ADP + L-glutamine + H+ + phosphate | cytoplasm | 6.3.1.2 | 992046.3.561_18.peg | -
GLUDC: Glutamate Decarboxylase | L-glutamate + H+ -> 4-Aminobutanoate + CO2 | cytoplasm | 4.1.1.15 | AYS59_RS05330 or WP_001158537.1 | -
GLUDy: glutamate dehydrogenase (NADP) | L-glutamate + H2O + NADP+ <-> 2-Oxoglutarate + H+ + NADPH + Ammonium | cytoplasm | 1.4.1.4 | 992046.3.1147_8.peg | -
P5CD: 1-pyrroline-5-carboxylate dehydrogenase | 1-Pyrroline-5-carboxylate + 2 H2O + NAD+ -> L-glutamate + H+ + NADH | cytoplasm | 1.5.1.12 | AYS59_RS00575 | -
PUTA3: 1-pyrroline-5-carboxylate dehydrogenase | L-Glutamate 5-semialdehyde + H2O + NAD+ -> L-glutamate + 2 H+ + NADH | cytoplasm | 1.5.1.12 | AYS59_RS00575 | -